Transport [c, mm] in Saccharomyces cerevisiae S288C
Subsystem of Model Exported from COBRA Toolbox (hongzhonglu/yeast_GEM_multi_omics_analysis), a genome-scale metabolic model of Saccharomyces cerevisiae S288C. It holds 14 reactions.

1. H2O transport, cytoplasm-mitochondrial membrane
   H2O (s_0803) <-> H2O (s_3226)  (cytoplasm)

2. carbon dioxide transport, cytoplasm-mitochondrial membrane
   CO2 (s_0456) <-> CO2 (s_3129)  (cytoplasm)

3. palmitoleoyl-CoA transport, cytoplasm-mitochondrial membrane
   palmitoleoyl-CoA(4-) (s_2877) <-> palmitoleoyl-CoA(4-) (s_3320)  (cytoplasm)

4. oleoyl-CoA transport, cytoplasm-mitochondrial membrane
   oleoyl-CoA (s_1262) <-> oleoyl-CoA (s_3322)  (cytoplasm)

5. diglyceride (1-16:0, 2-16:1) transport, mitochondrial membrane-cytoplasm
   diglyceride (1-16:0, 2-16:1) (s_3521) <-> diglyceride (1-16:0, 2-16:1) (s_3497)  (cytoplasm)

6. diglyceride (1-16:1, 2-16:1) transport, mitochondrial membrane-cytoplasm
   diglyceride (1-16:1, 2-16:1) (s_3522) <-> diglyceride (1-16:1, 2-16:1) (s_3500)  (cytoplasm)

7. diglyceride (1-18:0, 2-16:1) transport, mitochondrial membrane-cytoplasm
   diglyceride (1-18:0, 2-16:1) (s_3523) <-> diglyceride (1-18:0, 2-16:1) (s_3502)  (cytoplasm)

8. diglyceride (1-18:1, 2-16:1) transport, mitochondrial membrane-cytoplasm
   diglyceride (1-18:1, 2-16:1) (s_3524) <-> diglyceride (1-18:1, 2-16:1) (s_3504)  (cytoplasm)

9. diglyceride (1-16:0, 2-18:1) transport, mitochondrial membrane-cytoplasm
   diglyceride (1-16:0, 2-18:1) (s_3525) <-> diglyceride (1-16:0, 2-18:1) (s_3506)  (cytoplasm)

10. diglyceride (1-16:1, 2-18:1) transport, mitochondrial membrane-cytoplasm
   diglyceride (1-16:1, 2-18:1) (s_3526) <-> diglyceride (1-16:1, 2-18:1) (s_3508)  (cytoplasm)

11. palmitate transport, mitochondrial membrane-cytoplasm
   palmitate (s_3271) <-> palmitate (s_1286)  (cytoplasm)

12. stearate transport, mitochondrial membrane-cytoplasm
   stearate (s_3277) <-> stearate (s_1449)  (cytoplasm)

13. phosphatidylglycerol transport
   phosphatidylglycerol backbone (s_3736) -> phosphatidylglycerol backbone (s_3737)  (cytoplasm)
   Note: pseudo-reaction part of the SLIMEr formalism (PR #112); units in mg/gDWh

14. cardiolipin transport
   cardiolipin backbone (s_3738) -> cardiolipin backbone (s_3739)  (cytoplasm)
   Note: pseudo-reaction part of the SLIMEr formalism (PR #112); units in mg/gDWh